# Mycolic acid biosynthesis - Sphingobium sp. YG1
KEGG pathway spyg00074
Organism: Sphingobium sp. YG1 (Prokaryotes > Bacteria > Alphaproteobacteria > Sphingobium)
Derived from the reference map by orthology, which does not show that the pathway is active here.
Class: Metabolism > Lipid metabolism

Mycolic acids are alpha-alkyl, beta-hydroxy long-chain fatty acids, which are essential components of the cell walls of mycobacteria and related bacteria such as Nocardia and Rhodococcus. The structures of mycolic acids are composed of a meromycolic chain and an alpha-branch. Functional groups and carbon chain lengths vary depending on the genus, species and strain levels of bacteria. Corynebacteria also synthesize mycolic acids, called corynomycolic acids, which are shorter and less modified than mycobacterial mycolic acids. In mycobacteria, the biosynthetic pathway starts with de novo synthesis and elongation of fatty acids by FAS I and FAS II, respectively. FAS II products undergo further elongation, desaturation and modification to produce meromycolic acids, while carboxylation of very-long-chain acyl-CoA further elongated by FAS I yields carboxyacyl-CoA (alpha-branch). Mycolic beta-ketoester formed by condensation of the activated meromycolic chain and the carboxylated acyl chain, upon reduction, leads to the mature mycolate, TMM (trehalose monomycolate). Mycolyltransferase (Ag85) then catalyzes the transfer of a mycolate from TMM to the cell wall arabinogalactan and to other TMMs to form mAGP and TDM (trehalose dimycolate), respectively.

## Reactions
  Malonyl-CoA + Acyl-carrier protein => Malonyl-[acyl-carrier protein]. Malonyl-CoA + Acyl-carrier protein <=> CoA + Malonyl-[acyl-carrier protein] (R01626, EC 2.3.1.39). Catalysed by [acyl-carrier-protein] S-malonyltransferase: YGS_C1P0456.
  Apo-[acyl-carrier protein] => Acyl-carrier protein. CoA + Apo-[acyl-carrier protein] <=> Adenosine 3',5'-bisphosphate + Acyl-carrier protein (R01625, EC 2.7.8.7). Catalysed by holo-[acyl-carrier protein] synthase: YGS_C1P2810.
